Base excision repair - Methanosarcina siciliae HI350
KEGG pathway msz03410
Organism: Methanosarcina siciliae HI350 (Prokaryotes > Archaea > Methanobacteriota > Methanosarcina)
Derived from the reference map by orthology, which does not show that the pathway is active here.
Class: Genetic Information Processing > Replication and repair

Base excision repair (BER) is the predominant DNA damage repair pathway for the processing of small base lesions, derived from oxidation and alkylation damages. BER is normally defined as DNA repair initiated by lesion-specific DNA glycosylases and completed by either of the two sub-pathways: short-patch BER where only one nucleotide is replaced and long-patch BER where 2-13 nucleotides are replaced. Each sub-pathway of BER relies on the formation of protein complexes that assemble at the site of the DNA lesion and facilitate repair in a coordinated fashion. This process of complex formation appears to provide an increase in specificity and efficiency to the BER pathway, thereby facilitating the maintenance of genome integrity by preventing the accumulation of highly toxic repair intermediates.

Genes:
- MSSIH_0988: 8-oxoguanine DNA glycosylase [K03660; EC 3.2.2.-, 4.2.99.18]
- MSSIH_3284: Endonuclease III [K10773; EC 3.2.2.-, 4.2.99.18]
- MSSIH_0038: Endonuclease III [K10773; EC 3.2.2.-, 4.2.99.18]
- MSSIH_0079: DNA polymerase sliding clamp protein PCNA [K04802]
- MSSIH_3274: Flap structure-specific endonuclease [K04799; EC 3.1.-.-]
- MSSIH_2734: ATP-dependent DNA ligase [K10747; EC 6.5.1.1, 6.5.1.6, 6.5.1.7]
- MSSIH_1009: Uracil-DNA glycosylase, family 4 [K21929; EC 3.2.2.27]
- MSSIH_1720: Exodeoxyribonuclease III [K01142; EC 3.1.11.2]
- MSSIH_0971: Endonuclease IV [K01151; EC 3.1.21.2]
- MSSIH_2732: Phosphoesterase [K07462; EC 3.1.-.-]
- MSSIH_2045: Single-stranded-DNA-specific exonuclease RecJ [K07462; EC 3.1.-.-]
- MSSIH_0705: Single-stranded-DNA-specific exonuclease RecJ [K07462; EC 3.1.-.-]
